Path2Models BMID000000140343: genome-scale metabolic model of Haemophilus influenzae (strain PittGG)
Generated automatically from KEGG and MetaCyc with the SuBliMinaL Toolbox for the Path2Models project (PMID 24180668). The file also holds 1348 placeholder transport steps without genes, one for each metabolite, which are not listed.

The model has 1307 reactions, 2635 metabolites and 960 genes. Metabolites by compartment: intracellular 1301, extracellular 1301, biomass 33.
The model assigns no subsystems; reactions are grouped by the KEGG pathway of their KEGG reaction, so a group may be only a fragment of its pathway. Arrows are two-way because the pipeline did not curate directions.

Subsystems (reactions, genes):
- Reactions with no subsystem: 517, 289
- Purine metabolism: 91, 104
- Pyrimidine metabolism: 68, 63
- Fatty acid biosynthesis: 44, 12
- Glycolysis / Gluconeogenesis: 32, 44
- Pyruvate metabolism: 32, 46
- Phenylalanine, tyrosine and tryptophan biosynthesis: 29, 38
- Amino sugar and nucleotide sugar metabolism: 27, 34
- Cysteine and methionine metabolism: 27, 32
- Methane metabolism: 26, 42
- One carbon pool by folate: 25, 21
- Alanine, aspartate and glutamate metabolism: 24, 31
- Folate biosynthesis: 24, 23
- Glycine, serine and threonine metabolism: 23, 36
- Valine, leucine and isoleucine biosynthesis: 23, 14
- Aminoacyl-tRNA biosynthesis: 23, 51
- Citrate cycle (TCA cycle): 22, 23
- Arginine and proline metabolism: 22, 28
- Pentose phosphate pathway: 21, 33
- Carbon fixation pathways in prokaryotes: 20, 37
- Glyoxylate and dicarboxylate metabolism: 20, 24
- Lipopolysaccharide biosynthesis: 20, 34
- Carbon fixation in photosynthetic organisms: 19, 31
- Nitrogen metabolism: 18, 8
- Glycerophospholipid metabolism: 18, 22
- Biotin metabolism: 18, 19
- Fructose and mannose metabolism: 17, 23
- Vitamin B6 metabolism: 16, 9
- Pentose and glucuronate interconversions: 15, 18
- Terpenoid backbone biosynthesis: 15, 19
- Valine, leucine and isoleucine degradation: 13, 12
- Pantothenate and CoA biosynthesis: 13, 19
- Lysine biosynthesis: 12, 21
- Peptidoglycan biosynthesis: 12, 18
- Starch and sucrose metabolism: 11, 11
- Riboflavin metabolism: 11, 15
- Nicotinate and nicotinamide metabolism: 11, 15
- Galactose metabolism: 10, 9
- Butanoate metabolism: 10, 17
- Ubiquinone and other terpenoid-quinone biosynthesis: 10, 16
- Histidine metabolism: 10, 13
- Propanoate metabolism: 9, 12
- Thiamine metabolism: 9, 12
- Biosynthesis of unsaturated fatty acids: 8, 7
- Porphyrin and chlorophyll metabolism: 8, 8
- Glutathione metabolism: 7, 14
- Ascorbate and aldarate metabolism: 6, 9
- Selenocompound metabolism: 6, 12
- D-Glutamine and D-glutamate metabolism: 6, 11
- Glycerolipid metabolism: 6, 10
- Steroid degradation: 6, 0
- Sulfur metabolism: 5, 6
- Phenylalanine metabolism: 5, 4
- Inositol phosphate metabolism: 4, 3
- Fatty acid degradation: 4, 4
- C5-Branched dibasic acid metabolism: 4, 6
- Tyrosine metabolism: 4, 3
- Taurine and hypotaurine metabolism: 4, 6
- Lipoic acid metabolism: 4, 2
- Lysine degradation: 3, 3
- Tryptophan metabolism: 3, 3
- Cyanoamino acid metabolism: 3, 7
- Glucosinolate biosynthesis: 3, 4
- Xylene degradation: 3, 0
- Fatty acid elongation: 2, 4
- Benzoate degradation: 2, 1
- Novobiocin biosynthesis: 2, 3
- Isoquinoline alkaloid biosynthesis: 2, 2
- Tropane, piperidine and pyridine alkaloid biosynthesis: 2, 4
- D-Alanine metabolism: 2, 5
- Streptomycin biosynthesis: 2, 3
- Chloroalkane and chloroalkene degradation: 2, 1
- Naphthalene degradation: 2, 1
- Aminobenzoate degradation: 2, 3
- Retinol metabolism: 2, 1
- Synthesis and degradation of ketone bodies: 1, 1
- Biosynthesis of siderophore group nonribosomal peptides: 1, 2
- Atrazine degradation: 1, 4
- Benzoxazinoid biosynthesis: 1, 3
- Polyketide sugar unit biosynthesis: 1, 2
- Biosynthesis of vancomycin group antibiotics: 1, 2
- Tetracycline biosynthesis: 1, 3
- Aflatoxin biosynthesis: 1, 3
- Biosynthesis of ansamycins: 1, 1
- Phosphonate and phosphinate metabolism: 1, 1
- Dioxin degradation: 1, 0

Biomass reaction BIOMASS_REACTION: glycine + L-tyrosine zwitterion + L-aspartate(1-) + L-lysinium(1+) + L-threonine zwitterion + L-isoleucine zwitterion + L-leucine zwitterion + L-valine zwitterion + L-argininium(1+) + L-asparagine zwitterion + glutamate(1-) + L-glutamine zwitterion + L-proline + L-histidine zwitterion + L-alanine zwitterion + L-serine + L-cysteine zwitterion + L-methionine zwitterion + L-phenylalanine + L-tryptophan zwitterion + AMP + GMP(3-) + CMP + UMP(2-) + dAMP + dGMP(2-) + dCMP(2-) + dTMP + glycogen + ATP => ADP + phosphate + biomass